Pseudomonas_aeruginosa_H47921_SEED_model (liaochen1988/Source_code_for_Pseudomonas_Metabolomics_Paper): Arginine and proline metabolism
Organism: Pseudomonas aeruginosa
35 reactions and 52 genes.
The model file names no subsystems; reactions are grouped by the subsystem or pathway that their identifiers have in BiGG, VMH, KEGG or MetaCyc, so a group may be only a fragment of its pathway.

1. trans-4-Hydroxy-L-proline 2-epimerase, EC 5.1.1.8
   trans-4-Hydroxy-L-proline ⇌ cis-4-Hydroxy-D-proline  (cytosol_0)
   Genes: fig|287.6621.peg.2545 or fig|287.6621.peg.4314 or fig|287.6621.peg.2548

2. cis-4-Hydroxy-D-proline:oxygen oxidoreductase (deaminating), EC 1.4.3.3
   O2 + cis-4-Hydroxy-D-proline → H2O2 + H+ + 1-Pyrroline-4-hydroxy-2-carboxylate  (cytosol_0)
   Genes: fig|287.6621.peg.4315

3. Creatinine iminohydrolase, EC 3.5.4.1, 3.5.4.21
   H2O + H+ + Creatinine ⇌ NH3 + N-Methylhydantoin  (cytosol_0)
   Genes: fig|287.6621.peg.1026 or fig|287.6621.peg.1019

4. 1-Pyrroline-4-hydroxy-2-carboxylate aminohydrolase (decyclizing), EC 3.5.4.22
   NH3 + 2,5-Dioxopentanoate → H2O + H+ + 1-Pyrroline-4-hydroxy-2-carboxylate  (cytosol_0)
   Genes: fig|287.6621.peg.4331 or fig|287.6621.peg.1017

5. gamma-glutamyl-gamma aminobutyric acid dehydrogenase, EC 1.2.1.-
   H2O + NADP + gamma-glutamyl-gamma-butyraldehyde → NADPH + 2 H+ + gamma-Glutamyl-GABA  (cytosol_0)
   Genes: fig|287.6621.peg.2036

6. L-Arginine iminohydrolase, EC 3.5.3.6
   H2O + L-Arginine → NH3 + Citrulline  (cytosol_0)
   Genes: fig|287.6621.peg.6020 or fig|287.6621.peg.6020

7. 4-Guanidinobutanamide amidohydrolase, EC 3.5.1.4
   H2O + 4-Guanidinobutanamide → NH3 + 4-Guanidinobutanoate  (cytosol_0)
   Genes: fig|287.6621.peg.1541 or fig|287.6621.peg.1312 or fig|287.6621.peg.1779

8. 4-Guanidinobutanoate amidinohydrolase, EC 3.5.3.7
   H2O + 4-Guanidinobutanoate ⇌ Urea + GABA  (cytosol_0)
   Genes: fig|287.6621.peg.535

9. L Arginine 4 aminobutanoate amidinotransferase, EC 2.1.4.1
   L-Arginine + GABA ⇌ Ornithine + 4-Guanidinobutanoate  (cytosol_0)
   Genes: fig|287.6621.peg.2378

10. N2-Acetyl-L-ornithine:L-glutamate N-acetyltransferase, EC 2.3.1.35
   L-Glutamate + N-Acetylornithine ⇌ Ornithine + N-Acetyl-L-glutamate  (cytosol_0)
   Genes: fig|287.6621.peg.5190

11. L ornithine carboxy lyase putrescine forming, EC 4.1.1.17
   Ornithine + H+ → CO2 + Putrescine  (cytosol_0)
   Genes: fig|287.6621.peg.6134

12. L ornithine ammonia lyase cyclizing L proline forming, EC 4.3.1.12
   Ornithine ⇌ NH3 + L-Proline  (cytosol_0)
   Genes: fig|287.6621.peg.5730 or fig|287.6621.peg.1243

13. L-Proline:NADP+ 5-oxidoreductase, EC 1.5.1.2
   NADP + L-Proline ⇌ NADPH + 2 H+ + 1-Pyrroline-5-carboxylate  (cytosol_0)
   Genes: fig|287.6621.peg.488

14. L-Proline:NAD+ 5-oxidoreductase, EC 1.5.1.2
   NAD + L-Proline ⇌ NADH + 2 H+ + 1-Pyrroline-5-carboxylate  (cytosol_0)
   Genes: fig|287.6621.peg.488

15. proline racemase, EC 5.1.1.4
   L-Proline ⇌ D-Proline  (cytosol_0)
   Genes: fig|287.6621.peg.2545 or fig|287.6621.peg.4314 or fig|287.6621.peg.2548

16. D-Proline:oxygen oxidoreductase (deaminating), EC 1.4.3.3
   O2 + D-Proline → H2O2 + H+ + 1-Pyrroline-2-carboxylate  (cytosol_0)
   Genes: fig|287.6621.peg.4315

17. N2-Acetyl-L-ornithine amidohydrolase, EC 3.5.1.14, 3.5.1.16
   H2O + N-Acetylornithine ⇌ Acetate + Ornithine  (cytosol_0)
   Genes: fig|287.6621.peg.3944

18. Carbamoyl-phosphate:L-ornithine carbamoyltransferase, EC 2.1.3.3
   Ornithine + Carbamoylphosphate → Phosphate + H+ + Citrulline  (cytosol_0)
   Genes: fig|287.6621.peg.6021 or fig|287.6621.peg.1607

19. L arginine carboxy lyase agmatine forming, EC 4.1.1.19
   L-Arginine + H+ → CO2 + Agmatine  (cytosol_0)
   Genes: fig|287.6621.peg.5657

20. Agmatine iminohydrolase, EC 3.5.3.12
   H2O + Agmatine → NH3 + N-Carbamoylputrescine  (cytosol_0)
   Genes: fig|287.6621.peg.382

21. carbamoyl-phosphate:N2-acetyl-L-ornithine carbamoyltransferase, EC 2.1.3.9
   Carbamoylphosphate + N-Acetylornithine → Phosphate + H+ + N-Acetyl-L-citrulline  (cytosol_0)
   Genes: fig|287.6621.peg.656

22. 4-Aminobutyraldehyde:NAD+ oxidoreductase, EC 1.2.1.3
   H2O + NADP + 4-Aminobutanal → NADPH + 2 H+ + GABA  (cytosol_0)
   Genes: fig|287.6621.peg.6170 or fig|287.6621.peg.878 or fig|287.6621.peg.2546 or fig|287.6621.peg.1052 or fig|287.6621.peg.3463 or fig|287.6621.peg.4904 or fig|287.6621.peg.232 or fig|287.6621.peg.459 or fig|287.6621.peg.3303

23. 4-aminobutanal:NAD+ 1-oxidoreductase, EC 1.2.1.-, 1.2.1.19, 1.2.1.3
   H2O + NAD + 4-Aminobutanal → NADH + 2 H+ + GABA  (cytosol_0)
   Genes: (fig|287.6621.peg.6170 or fig|287.6621.peg.2546 or fig|287.6621.peg.1052 or fig|287.6621.peg.878 or fig|287.6621.peg.3463 or fig|287.6621.peg.4904 or fig|287.6621.peg.3303 or fig|287.6621.peg.232 or fig|287.6621.peg.459) or fig|287.6621.peg.3186 or fig|287.6621.peg.2036

24. rxn05126, EC 1.2.1.-
   H2O + NAD + gamma-glutamyl-gamma-butyraldehyde → NADH + 2 H+ + gamma-Glutamyl-GABA  (cytosol_0)
   Genes: fig|287.6621.peg.2036

25. N2-succinyl-L-arginine iminohydrolase (decarboxylating), EC 2.6.1.69, 3.5.3.23
   2 H2O + 2 H+ + N2-Succinyl-L-arginine → CO2 + 2 NH3 + N2-Succinyl-L-ornithine  (cytosol_0)
   Genes: fig|287.6621.peg.4794 or fig|287.6621.peg.6020

26. N2-succinyl-L-ornithine:2-oxoglutarate 5-aminotransferase, EC 2.6.1.13, 2.6.1.81
   2-Oxoglutarate + N2-Succinyl-L-ornithine ⇌ L-Glutamate + N-Succinyl-L-glutamate 5-semialdehyde  (cytosol_0)
   Genes: fig|287.6621.peg.4798

27. ATP:L-glutamate 5-phosphotransferase, EC 2.7.2.11
   ATP + L-Glutamate ⇌ ADP + L-Glutamyl 5-phosphate  (cytosol_0)
   Genes: fig|287.6621.peg.5362

28. L glutamate 5 semialdehyde NADP 5 oxidoreductase phosphorylating, EC 1.2.1.41
   NADPH + H+ + L-Glutamyl 5-phosphate → NADP + Phosphate + L-Glutamate5-semialdehyde  (cytosol_0)
   Genes: fig|287.6621.peg.1067

29. L-glutamate 5-semialdehyde dehydratase (spontaneous)
   L-Glutamate5-semialdehyde → H2O + H+ + 1-Pyrroline-5-carboxylate  (cytosol_0)
   Genes: unknown gene

30. L-Glutamate 5-semialdehyde:NAD+ oxidoreductase, EC 1.2.1.88, 1.5.1.12
   H2O + NAD + L-Glutamate5-semialdehyde → NADH + L-Glutamate + 2 H+  (cytosol_0)
   Genes: fig|287.6621.peg.4960

31. Acetyl-CoA:L-glutamate N-acetyltransferase, EC 2.3.1.1
   Acetyl-CoA + L-Glutamate → CoA + H+ + N-Acetyl-L-glutamate  (cytosol_0)
   Genes: fig|287.6621.peg.4509 or fig|287.6621.peg.5190 or fig|287.6621.peg.6057

32. N-succinyl-L-glutamate amidohydrolase, EC 3.5.1.96
   H2O + N-Succinyl-L-glutamate ⇌ L-Glutamate + Succinate  (cytosol_0)
   Genes: fig|287.6621.peg.4792 or fig|287.6621.peg.4792

33. N-succinyl-L-glutamate 5-semialdehyde:NAD+ oxidoreductase, EC 1.2.1.-, 1.2.1.71
   H2O + NAD + N-Succinyl-L-glutamate 5-semialdehyde → NADH + 2 H+ + N-Succinyl-L-glutamate  (cytosol_0)
   Genes: fig|287.6621.peg.4795

34. N acetyl L glutamate 5 semialdehyde NADP 5 oxidoreductase phosphrylating, EC 1.2.1.38
   NADPH + H+ + n-acetylglutamyl-phosphate → NADP + Phosphate + 2-Acetamido-5-oxopentanoate  (cytosol_0)
   Genes: fig|287.6621.peg.779

35. Urea-1-carboxylate amidohydrolase, EC 3.5.1.54
   H2O + 3 H+ + Allophanate → 2 CO2 + 2 NH3  (cytosol_0)
   Genes: (fig|287.6621.peg.598 or fig|287.6621.peg.5301 or fig|287.6621.peg.3321) and (fig|287.6621.peg.599 or fig|287.6621.peg.3322 or fig|287.6621.peg.5300)